Metabolic pathways - eko (part 9 of 10)
KEGG pathway eko01100
Organism: eko
Derived from the reference map by orthology, which does not show that the pathway is active here.

## Further reactions
  Reduced FMN <=> FMN. Reduced FMN + NADP+ <=> FMN + NADPH + H+ (R05706, EC 1.5.1.38). Catalysed by FMN reductase: EKO11_2893.
  Reduced FMN <=> Prenylated FMNH2. Dimethylallyl phosphate + Reduced FMN <=> Prenylated FMNH2 + Orthophosphate (R11225, EC 2.5.1.129). Catalysed by flavin prenyltransferase: EKO11_1030, EKO11_1454.
  2-Hydroxyhepta-2,4-dienedioate <=> 2,4-Dihydroxyhept-2-enedioate. 2-Hydroxyhepta-2,4-dienedioate + H2O <=> 2,4-Dihydroxyhept-2-enedioate (R06897, EC 4.2.1.-). Catalysed by 2-oxo-hept-3-ene-1,7-dioate hydratase: EKO11_3964.
  2-Oxohept-3-enedioate <=> 2,4-Dihydroxyhept-2-enedioate. 2-Oxohept-3-enedioate + H2O <=> 2,4-Dihydroxyhept-2-enedioate (R04132, EC 4.2.1.-). Catalysed by 2-oxo-hept-3-ene-1,7-dioate hydratase: EKO11_3964.
  L-Ribulose 5-phosphate <=> L-Ribulose. ATP + L-Ribulose <=> ADP + L-Ribulose 5-phosphate (R02439, EC 2.7.1.16). Catalysed by L-ribulokinase: EKO11_3851.
  S-(Hydroxymethyl)glutathione <=> S-Formylglutathione. S-(Hydroxymethyl)glutathione + NAD+ <=> S-Formylglutathione + NADH + H+ (R06983, EC 1.1.1.284). Catalysed by S-(hydroxymethyl)glutathione dehydrogenase / alcohol dehydrogenase: EKO11_3486.
  S-Formylglutathione <=> Formate. S-Formylglutathione + H2O <=> Formate + Glutathione (R00527, EC 3.1.2.12). Catalysed by S-formylglutathione hydrolase: EKO11_1600, EKO11_3487.
  Trimethylamine <=> Trimethylamine N-oxide. Trimethylamine + 2 Ferricytochrome c + H2O <=> Trimethylamine N-oxide + 2 Ferrocytochrome c + 2 H+ (R02560, EC 1.7.2.3). Catalysed by trimethylamine-N-oxide reductase (cytochrome c): EKO11_2833; trimethylamine-N-oxide reductase (cytochrome c): EKO11_1896.
  Molybdoenzyme molybdenum cofactor <=> Guanylyl molybdenum cofactor. Molybdoenzyme molybdenum cofactor + GTP <=> Guanylyl molybdenum cofactor + Diphosphate (R11581, EC 2.7.7.77). Catalysed by molybdenum cofactor guanylyltransferase: EKO11_4507.
  Molybdoenzyme molybdenum cofactor <=> Cytidylyl molybdenum cofactor. Molybdoenzyme molybdenum cofactor + CTP <=> Cytidylyl molybdenum cofactor + Diphosphate (R11582, EC 2.7.7.76). Catalysed by molybdenum cofactor cytidylyltransferase: EKO11_0854.
  Ureidoacrylate <=> Aminoacrylate. Ureidoacrylate + H2O <=> Aminoacrylate + Carbamate (R09980, EC 3.5.1.110). Catalysed by ureidoacrylate peracid hydrolase: EKO11_2819.
  Dopamine <=> 3,4-Dihydroxyphenylacetaldehyde. Dopamine + H2O + Oxygen <=> 3,4-Dihydroxyphenylacetaldehyde + Ammonia + Hydrogen peroxide (R04300, EC 1.4.3.21). Catalysed by primary-amine oxidase: EKO11_2427.
  5-Oxoproline <=> L-Glutamate. ATP + 5-Oxoproline + 2 H2O <=> ADP + Orthophosphate + L-Glutamate (R00251, EC 3.5.2.9). Catalysed by 5-oxoprolinase (ATP-hydrolysing) subunit A: EKO11_3166; 5-oxoprolinase (ATP-hydrolysing) subunit B: EKO11_3168; 5-oxoprolinase (ATP-hydrolysing) subunit C: EKO11_3167.
  Propanoate <=> Propanoyl-CoA. ATP + Propanoate + CoA <=> AMP + Diphosphate + Propanoyl-CoA (R00925, EC 6.2.1.1, 6.2.1.17). Catalysed by acetyl-CoA synthetase: EKO11_4251; propionyl-CoA synthetase: EKO11_3507.
  Propanoate <=> Propanoyl phosphate. ATP + Propanoate <=> ADP + Propanoyl phosphate (R01353, EC 2.7.2.1, 2.7.2.15). Catalysed by acetate kinase: EKO11_1469; propionate kinase: EKO11_0602.
  D-Galactosamine 6-phosphate <=> D-Tagatose 6-phosphate. D-Galactosamine 6-phosphate + H2O <=> D-Tagatose 6-phosphate + Ammonia (R08365, EC 3.5.99.-). Catalysed by D-galactosamine 6-phosphate deaminase/isomerase: EKO11_0581.
  D-Tagatose 6-phosphate <=> D-Tagatose 1,6-bisphosphate. D-Tagatose 6-phosphate + ATP <=> D-Tagatose 1,6-bisphosphate + ADP (R03236, EC 2.7.1.11). Catalysed by 6-phosphofructokinase 1: EKO11_4399; 6-phosphofructokinase 2: EKO11_2053.
  D-Tagatose 1,6-bisphosphate <=> D-Glyceraldehyde 3-phosphate. D-Tagatose 1,6-bisphosphate <=> Glycerone phosphate + D-Glyceraldehyde 3-phosphate (R01069, EC 4.1.2.40). Catalysed by tagatose 1,6-diphosphate aldolase GatY/KbaY: EKO11_0580, EKO11_1658; D-tagatose-1,6-bisphosphate aldolase subunit GatZ/KbaZ: EKO11_0587, EKO11_1659.
  D-Tagatose 6-phosphate <=> D-Tagatose 1,6-bisphosphate. CTP + D-Tagatose 6-phosphate <=> CDP + D-Tagatose 1,6-bisphosphate (R03237, EC 2.7.1.11). Catalysed by 6-phosphofructokinase 1: EKO11_4399; 6-phosphofructokinase 2: EKO11_2053.
  D-Tagatose 6-phosphate <=> D-Tagatose 1,6-bisphosphate. UTP + D-Tagatose 6-phosphate <=> UDP + D-Tagatose 1,6-bisphosphate (R03238, EC 2.7.1.11). Catalysed by 6-phosphofructokinase 1: EKO11_4399; 6-phosphofructokinase 2: EKO11_2053.
  D-Tagatose 6-phosphate <=> D-Tagatose 1,6-bisphosphate. ITP + D-Tagatose 6-phosphate <=> IDP + D-Tagatose 1,6-bisphosphate (R03239, EC 2.7.1.11). Catalysed by 6-phosphofructokinase 1: EKO11_4399; 6-phosphofructokinase 2: EKO11_2053.
  myo-Inositol 4-phosphate <=> myo-Inositol. myo-Inositol 4-phosphate + H2O <=> myo-Inositol + Orthophosphate (R01186, EC 3.1.3.25). Catalysed by myo-inositol-1(or 4)-monophosphatase: EKO11_1200.
  Glycerone <=> Glycerone phosphate. Phosphoenolpyruvate + Glycerone <=> Pyruvate + Glycerone phosphate (R01012, EC 2.7.1.121). Catalysed by phosphoenolpyruvate---glycerone phosphotransferase subunit DhaK: EKO11_2655; phosphoenolpyruvate---glycerone phosphotransferase subunit DhaL: EKO11_2656; phosphoenolpyruvate---glycerone phosphotransferase subunit DhaM: EKO11_2657.
  Glycerone <=> Glycerol. Glycerol + NAD+ <=> Glycerone + NADH + H+ (R01034, EC 1.1.1.6). Catalysed by glycerol dehydrogenase: EKO11_4366.
  4-Aminobutyraldehyde <=> 4-Aminobutanoate. 4-Aminobutyraldehyde + NAD+ + H2O <=> 4-Aminobutanoate + NADH + H+ (R02549, EC 1.2.1.19). Catalysed by aminobutyraldehyde dehydrogenase: EKO11_2375.
  N-Methylputrescine <=> 1-Methylpyrrolinium. N-Methylputrescine + Oxygen + H+ <=> 1-Methylpyrrolinium + Hydrogen peroxide + Ammonia (R04027, EC 1.4.3.21). Catalysed by primary-amine oxidase: EKO11_2427.
  Putrescine <=> N-Acetylputrescine. Acetyl-CoA + Putrescine <=> CoA + N-Acetylputrescine (R01154, EC 2.3.1.57). Catalysed by diamine N-acetyltransferase: EKO11_2194.
  Putrescine <=> 4-Aminobutyraldehyde. Putrescine + 2-Oxoglutarate <=> 4-Aminobutyraldehyde + L-Glutamate (R01155, EC 2.6.1.82). Catalysed by putrescine aminotransferase: EKO11_0646.
  3,4-Dihydroxymandelaldehyde <=> 3,4-Dihydroxyphenylethyleneglycol. 3,4-Dihydroxyphenylethyleneglycol + NAD+ <=> 3,4-Dihydroxymandelaldehyde + NADH + H+ (R04880, EC 1.1.1.1). Catalysed by S-(hydroxymethyl)glutathione dehydrogenase / alcohol dehydrogenase: EKO11_3486; acetaldehyde dehydrogenase / alcohol dehydrogenase: EKO11_2613; alcohol dehydrogenase, propanol-preferring: EKO11_2342; alcohol dehydrogenase: EKO11_0136, EKO11_2928.
  Creatinine <=> N-Methylhydantoin. Creatinine + H2O <=> N-Methylhydantoin + Ammonia (R02922, EC 3.5.4.21). Catalysed by cytosine/creatinine deaminase: EKO11_3505.
  L-Glutamate 5-semialdehyde <=> L-Glutamate. L-Glutamate 5-semialdehyde + NAD+ + H2O <=> L-Glutamate + NADH + H+ (R00245, EC 1.2.1.88). Catalysed by RHH-type transcriptional regulator, proline utilization regulon repressor / proline dehydrogenase / delta 1-pyrroline-5-carboxylate dehydrogenase: EKO11_2816.
  3'-Phosphoadenylyl sulfate <=> Adenylyl sulfate. 3'-Phosphoadenylyl sulfate + H2O <=> Adenylyl sulfate + Orthophosphate (R00508, EC 3.1.3.7). Catalysed by 3'(2'), 5'-bisphosphate nucleotidase: EKO11_4094.
  Galactitol <=> Galactitol 1-phosphate. Galactitol + Protein N(pi)-phospho-L-histidine <=> Galactitol 1-phosphate + Protein histidine (R05570, EC 2.7.1.200). Catalysed by galactitol PTS system EIIA component: EKO11_1660; galactitol PTS system EIIB component: EKO11_1661; galactitol PTS system EIIC component: EKO11_1662.
  Galactitol 1-phosphate <=> D-Tagatose 6-phosphate. Galactitol 1-phosphate + NAD+ <=> D-Tagatose 6-phosphate + NADH + H+ (R05571, EC 1.1.1.251). Catalysed by galactitol-1-phosphate 5-dehydrogenase: EKO11_1663.
  D-Galactose <=> D-Tagatose (R13545, EC 5.3.1.4). Catalysed by L-arabinose isomerase: EKO11_3852.
  Lactose <=> alpha-D-Glucose + D-Galactose. Lactose + H2O <=> alpha-D-Glucose + D-Galactose (R01678, EC 3.2.1.23). Catalysed by beta-galactosidase: EKO11_3498; evolved beta-galactosidase subunit alpha: EKO11_0643; evolved beta-galactosidase subunit beta: EKO11_0642.
  Raffinose <=> Sucrose. Raffinose + H2O <=> D-Galactose + Sucrose (R01103, EC 3.2.1.22). Catalysed by alpha-galactosidase: EKO11_4200.
  Raffinose <=> Melibiose. Raffinose + H2O <=> Melibiose + D-Fructose (R02410, EC 3.2.1.26). Catalysed by beta-fructofuranosidase: EKO11_1355.
  Melibiose <=> D-Glucose. Melibiose + H2O <=> D-Galactose + D-Glucose (R01101, EC 3.2.1.22). Catalysed by alpha-galactosidase: EKO11_4200.
  Stachyose <=> D-Gal alpha 1->6D-Gal alpha 1->6D-Glucose. Stachyose + H2O <=> D-Gal alpha 1->6D-Gal alpha 1->6D-Glucose + D-Fructose (R03635, EC 3.2.1.26). Catalysed by beta-fructofuranosidase: EKO11_1355.
  D-Gal alpha 1->6D-Gal alpha 1->6D-Glucose <=> D-Galactose. D-Gal alpha 1->6D-Gal alpha 1->6D-Glucose + H2O <=> D-Galactose + Melibiose (R05549, EC 3.2.1.22). Catalysed by alpha-galactosidase: EKO11_4200.
  Raffinose <=> Stachyose. Stachyose + H2O <=> Raffinose + D-Galactose (R03634, EC 3.2.1.22). Catalysed by alpha-galactosidase: EKO11_4200.
  sn-Glycerol 3-phosphate <=> Glycerone phosphate. sn-Glycerol 3-phosphate + NAD+ <=> Glycerone phosphate + NADH + H+ (R00842, EC 1.1.1.94). Catalysed by glycerol-3-phosphate dehydrogenase (NAD(P)+): EKO11_0112.
  sn-Glycerol 3-phosphate <=> Glycerone phosphate. sn-Glycerol 3-phosphate + NADP+ <=> Glycerone phosphate + NADPH + H+ (R00844, EC 1.1.1.94). Catalysed by glycerol-3-phosphate dehydrogenase (NAD(P)+): EKO11_0112.
  sn-Glycerol 3-phosphate <=> Glycerol. ATP + Glycerol <=> ADP + sn-Glycerol 3-phosphate (R00847, EC 2.7.1.30). Catalysed by glycerol kinase: EKO11_4389.
  sn-Glycerol 3-phosphate <=> Glycerone phosphate. sn-Glycerol 3-phosphate + FAD <=> Glycerone phosphate + FADH2 (R00848, EC 1.1.5.3). Catalysed by glycerol-3-phosphate dehydrogenase: EKO11_0318, EKO11_1520; glycerol-3-phosphate dehydrogenase subunit B: EKO11_1519; glycerol-3-phosphate dehydrogenase subunit C: EKO11_1518.
  sn-Glycerol 3-phosphate <=> 1-Acyl-sn-glycerol 3-phosphate. Acyl phosphate + sn-Glycerol 3-phosphate <=> 1-Acyl-sn-glycerol 3-phosphate + Orthophosphate (R12241, EC 2.3.1.275). Catalysed by acyl phosphate:glycerol-3-phosphate acyltransferase: EKO11_0659.
  1-Organyl-2-lyso-sn-glycero-3-phosphocholine <=> 1-Radyl-2-acyl-sn-glycero-3-phosphocholine. 1-Radyl-2-acyl-sn-glycero-3-phosphocholine + H2O <=> 1-Organyl-2-lyso-sn-glycero-3-phosphocholine + Carboxylate (R07387, EC 3.1.1.4). Catalysed by phospholipase A1/A2: EKO11_4536.
  1,2-Diacyl-sn-glycerol <=> Phosphatidate. ATP + 1,2-Diacyl-sn-glycerol <=> ADP + Phosphatidate (R02240, EC 2.7.1.107). Catalysed by diacylglycerol kinase (ATP): EKO11_4278.
  N-Acetyl-D-glucosamine 6-phosphate <=> D-Glucosamine 6-phosphate. N-Acetyl-D-glucosamine 6-phosphate + H2O <=> D-Glucosamine 6-phosphate + Acetate (R02059, EC 3.5.1.25). Catalysed by N-acetylglucosamine-6-phosphate deacetylase: EKO11_3200.
  N-Acetyl-D-glucosamine 6-phosphate <=> N-Acetyl-D-mannosamine 6-phosphate (R02087, EC 5.1.3.9). Catalysed by N-acylglucosamine-6-phosphate 2-epimerase: EKO11_0501.
  N-Acetyl-D-glucosamine 6-phosphate <=> N-Acetylmuramic acid 6-phosphate. (R)-Lactate + N-Acetyl-D-glucosamine 6-phosphate <=> N-Acetylmuramic acid 6-phosphate + H2O (R08555, EC 4.2.1.126). Catalysed by N-acetylmuramic acid 6-phosphate etherase: EKO11_1301.
  Ethylene glycol <=> Glycolaldehyde. Ethylene glycol + NAD+ <=> Glycolaldehyde + NADH + H+ (R01781, EC 1.1.1.77). Catalysed by lactaldehyde reductase: EKO11_0969.
  Phytic acid <=> Inositol 1,2,3,5,6-pentakisphosphate. Phytic acid + H2O <=> Inositol 1,2,3,5,6-pentakisphosphate + Orthophosphate (R03372, EC 3.1.3.26). Catalysed by 4-phytase / acid phosphatase: EKO11_2850.
  Lactosylceramide <=> Globotriaosylceramide. H2O + Globotriaosylceramide <=> D-Galactose + Lactosylceramide (R05961, EC 3.2.1.22). Catalysed by alpha-galactosidase: EKO11_4200.
  5-Dehydro-4-deoxy-D-glucuronate <=> (4S)-4,6-Dihydroxy-2,5-dioxohexanoate (R04383, EC 5.3.1.17). Catalysed by 4-deoxy-L-threo-5-hexosulose-uronate ketol-isomerase: EKO11_0897.
  Ethanolamine <=> Acetaldehyde. Ethanolamine <=> Acetaldehyde + Ammonia (R00749, EC 4.3.1.7). Catalysed by ethanolamine ammonia-lyase large subunit: EKO11_1288; ethanolamine ammonia-lyase small subunit: EKO11_1289; ethanolamine utilization protein EutA: EKO11_1287.
  CDP-diacylglycerol <=> Phosphatidylglycerophosphate. CDP-diacylglycerol + sn-Glycerol 3-phosphate <=> CMP + Phosphatidylglycerophosphate (R01801, EC 2.7.8.5). Catalysed by CDP-diacylglycerol---glycerol-3-phosphate 3-phosphatidyltransferase: EKO11_1862.
  Phosphatidylglycerophosphate <=> Phosphatidylglycerol. Phosphatidylglycerophosphate + H2O <=> Phosphatidylglycerol + Orthophosphate (R02029, EC 3.1.3.27). Catalysed by phosphatidylglycerophosphatase A: EKO11_3431; phosphatidylglycerophosphatase B: EKO11_2573.
  Cardiolipin <=> Phosphatidylglycerol. 2 Phosphatidylglycerol <=> Cardiolipin + Glycerol (R07390, EC 2.7.8.-). Catalysed by cardiolipin synthase A/B: EKO11_2603, EKO11_3097.
  Cardiolipin <=> Phosphatidylglycerol. Phosphatidylglycerol + Phosphatidylethanolamine <=> Cardiolipin + Ethanolamine (R11062, EC 2.7.8.-). Catalysed by cardiolipin synthase C: EKO11_2787.
  D-Glucose 6-phosphate <=> D-Glucose. ATP + D-Glucose <=> ADP + D-Glucose 6-phosphate (R00299, EC 2.7.1.2). Catalysed by glucokinase: EKO11_1330.
  D-Glucose 6-phosphate <=> D-Fructose 6-phosphate (R00771, EC 5.3.1.9). Catalysed by glucose-6-phosphate isomerase: EKO11_4297.
  Lactosylceramide <=> Glucosylceramide. Lactosylceramide + H2O <=> Glucosylceramide + D-Galactose (R03355, EC 3.2.1.23). Catalysed by beta-galactosidase: EKO11_3498.
  Glutathione <=> Cys-Gly. Glutathione + H2O <=> Cys-Gly + L-Glutamate (R00494, EC 3.4.19.13). Catalysed by gamma-glutamyltranspeptidase / glutathione hydrolase: EKO11_0296.
  Cys-Gly <=> Glycine + L-Cysteine. Cys-Gly + H2O <=> L-Cysteine + Glycine (R00899, EC 3.4.11.1, 3.4.11.2, 3.4.11.23, 3.4.13.-). Catalysed by leucyl aminopeptidase: EKO11_4053; aminopeptidase N: EKO11_2898; dipeptidase D: EKO11_3570; PepB aminopeptidase: EKO11_1210.
  Glutathione <=> (5-L-Glutamyl)-L-amino acid. Glutathione + L-Amino acid <=> Cys-Gly + (5-L-Glutamyl)-L-amino acid (R01262, EC 2.3.2.2). Catalysed by gamma-glutamyltranspeptidase / glutathione hydrolase: EKO11_0296.
  Glutathione <=> R-S-Glutathione. RX + Glutathione <=> Halide + R-S-Glutathione (R03522, EC 2.5.1.18). Catalysed by glutathione S-transferase: EKO11_1464, EKO11_2139, EKO11_3047.
  R-S-Glutathione <=> R-S-Cysteinylglycine. R-S-Glutathione + H2O <=> R-S-Cysteinylglycine + L-Glutamate (R03916, EC 2.3.2.2). Catalysed by gamma-glutamyltranspeptidase / glutathione hydrolase: EKO11_0296.
  R-S-Cysteinylglycine <=> S-Substituted L-cysteine. R-S-Cysteinylglycine + H2O <=> S-Substituted L-cysteine + Glycine (R04951, EC 3.4.11.1, 3.4.11.2, 3.4.11.23, 3.4.13.-). Catalysed by leucyl aminopeptidase: EKO11_4053; aminopeptidase N: EKO11_2898; dipeptidase D: EKO11_3570; PepB aminopeptidase: EKO11_1210.
  Glutathione disulfide <=> Glutathione. 2 Glutathione + NADP+ <=> Glutathione disulfide + NADPH + H+ (R00115, EC 1.8.1.7). Catalysed by glutathione reductase (NADPH): EKO11_0243.
  Glutathione <=> 5-Oxoproline + Cys-Gly. Glutathione <=> Cys-Gly + 5-Oxoproline (R11861, EC 4.3.2.7). Catalysed by glutathione-specific gamma-glutamylcyclotransferase: EKO11_2632.
  Glutathione disulfide <=> Glutathione. Hydrogen peroxide + 2 Glutathione <=> Glutathione disulfide + 2 H2O (R00274, EC 1.11.1.9). Catalysed by glutathione peroxidase: EKO11_2065.
  L-Fucose <=> L-Fuculose (R03163, EC 5.3.1.25, 5.3.1.3). Catalysed by L-fucose/D-arabinose isomerase: EKO11_0966.
  L-Fuculose <=> L-Fuculose 1-phosphate. ATP + L-Fuculose <=> ADP + L-Fuculose 1-phosphate (R03241, EC 2.7.1.51). Catalysed by L-fuculokinase: EKO11_0965.
  L-Fuculose 1-phosphate <=> Glycerone phosphate. L-Fuculose 1-phosphate <=> Glycerone phosphate + (S)-Lactaldehyde (R02262, EC 4.1.2.17). Catalysed by L-fuculose-phosphate aldolase: EKO11_0968.
  (R)-Malate <=> Pyruvate. (R)-Malate + NAD+ <=> Pyruvate + CO2 + NADH + H+ (R00215, EC 1.1.1.83). Catalysed by tartrate dehydrogenase/decarboxylase / D-malate dehydrogenase: EKO11_1973.
  (R,R)-Tartaric acid <=> Oxaloacetate. (R,R)-Tartaric acid <=> Oxaloacetate + H2O (R00339, EC 4.2.1.32). Catalysed by L(+)-tartrate dehydratase alpha subunit: EKO11_0657; L(+)-tartrate dehydratase beta subunit: EKO11_0656.
  4-Hydroxy-2-oxoglutarate <=> Glyoxylate. 4-Hydroxy-2-oxoglutarate <=> Pyruvate + Glyoxylate (R00470, EC 4.1.3.42). Catalysed by 2-dehydro-3-deoxyphosphogluconate aldolase / (4S)-4-hydroxy-2-oxoglutarate aldolase: EKO11_1920.
  L-Asparagine <=> L-Aspartate. ATP + L-Aspartate + Ammonia <=> AMP + Diphosphate + L-Asparagine (R00483, EC 6.3.1.1). Catalysed by aspartate--ammonia ligase: EKO11_4601.
  L-Asparagine <=> L-Aspartate. L-Asparagine + H2O <=> L-Aspartate + Ammonia (R00485, EC 3.5.1.1). Catalysed by L-asparaginase: EKO11_0771, EKO11_2008; L-asparaginase / beta-aspartyl-peptidase: EKO11_3057.
  L-Asparagine <=> L-Aspartate. ATP + L-Aspartate + L-Glutamine + H2O <=> AMP + Diphosphate + L-Asparagine + L-Glutamate (R00578, EC 6.3.5.4). Catalysed by asparagine synthase (glutamine-hydrolysing): EKO11_3203.
  ITP <=> IDP. ITP + H2O <=> IDP + Orthophosphate (R00719, EC 3.6.1.73). Catalysed by inosine/xanthosine triphosphatase: EKO11_3919.
  ITP <=> IMP. ITP + H2O <=> IMP + Diphosphate (R00720, EC 3.6.1.66). Catalysed by XTP/dITP diphosphohydrolase: EKO11_0774; nucleoside triphosphate diphosphatase: EKO11_0987.
  ITP <=> IDP. ATP + IDP <=> ADP + ITP (R00722, EC 2.7.4.6). Catalysed by nucleoside-diphosphate kinase: EKO11_1215.
  Ethanol <=> Acetaldehyde. Ethanol + NADP+ <=> Acetaldehyde + NADPH + H+ (R00746, EC 1.1.1.2). Catalysed by alcohol/geraniol dehydrogenase (NADP+): EKO11_4044; alcohol dehydrogenase (NADP+): EKO11_3515.
  Ethanol <=> Acetaldehyde. Ethanol + NAD+ <=> Acetaldehyde + NADH + H+ (R00754, EC 1.1.1.1). Catalysed by S-(hydroxymethyl)glutathione dehydrogenase / alcohol dehydrogenase: EKO11_3486; alcohol dehydrogenase: EKO11_1285; acetaldehyde dehydrogenase / alcohol dehydrogenase: EKO11_2613; alcohol dehydrogenase, propanol-preferring: EKO11_2342; alcohol dehydrogenase: EKO11_0136, EKO11_2928.
  2-(alpha-Hydroxyethyl)thiamine diphosphate <=> Acetaldehyde. Acetaldehyde + Thiamin diphosphate <=> 2-(alpha-Hydroxyethyl)thiamine diphosphate (R00755, EC 4.1.1.1). Catalysed by pyruvate decarboxylase: EKO11_2927.
  D-Sorbitol <=> D-Fructose. D-Sorbitol + NAD+ <=> D-Fructose + NADH + H+ (R00875, EC 1.1.1.14). Catalysed by L-iditol 2-dehydrogenase: EKO11_2001.
  ADP-ribose <=> D-Ribose 5-phosphate. ADP-ribose + H2O <=> AMP + D-Ribose 5-phosphate (R01054, EC 3.6.1.13, 3.6.1.-). Catalysed by ADP-ribose diphosphatase: EKO11_0684; ADP compounds hydrolase: EKO11_0348.
  Butanal <=> Butanoyl-CoA. Butanal + CoA + NAD+ <=> Butanoyl-CoA + NADH + H+ (R01172, EC 1.2.1.10). Catalysed by acetaldehyde dehydrogenase / alcohol dehydrogenase: EKO11_2613; acetaldehyde dehydrogenase: EKO11_3491.
  2-Oxosuccinamate <=> Oxaloacetate. 2-Oxosuccinamate + H2O <=> Oxaloacetate + Ammonia (R00348, EC 3.5.1.3). Catalysed by omega-amidase: EKO11_3682.
  Phenyllactate <=> Phenylpyruvate. Phenyllactate + NAD+ <=> Phenylpyruvate + NADH + H+ (R01370, EC 1.1.1.237). Catalysed by hydroxycarboxylate dehydrogenase B: EKO11_3085.
  Phenyllactate <=> Phenylpyruvate. Phenyllactate + NADP+ <=> Phenylpyruvate + NADPH + H+ (R01371, EC 1.1.1.237). Catalysed by hydroxycarboxylate dehydrogenase B: EKO11_3085.
  Acyl-[acyl-carrier protein] <=> trans-2,3-Dehydroacyl-[acyl-carrier protein]. Acyl-[acyl-carrier protein] + NADP+ <=> trans-2,3-Dehydroacyl-[acyl-carrier protein] + NADPH + H+ (R01404, EC 1.3.1.10). Catalysed by enoyl-[acyl-carrier protein] reductase I: EKO11_2562.
  5-Methylcytosine <=> Thymine. 5-Methylcytosine + H2O <=> Thymine + Ammonia (R01411, EC 3.5.4.1). Catalysed by cytosine/creatinine deaminase: EKO11_3505.
  D-Xylose <=> D-Xylulose (R01432, EC 5.3.1.5). Catalysed by xylose isomerase: EKO11_0161.
  Cob(I)alamin <=> Cobamide coenzyme. ATP + Cob(I)alamin <=> Triphosphate + Cobamide coenzyme (R01492, EC 2.5.1.154, 2.5.1.17). Catalysed by ethanolamine utilization cobalamin adenosyltransferase: EKO11_1279; cob(I)alamin adenosyltransferase: EKO11_2583.
  Deoxycytidine <=> dCMP. dCMP + H2O <=> Deoxycytidine + Orthophosphate (R01664, EC 3.1.3.5, 3.1.3.89, 3.1.3.-). Catalysed by 5'-nucleotidase: EKO11_4041; 5'-nucleotidase: EKO11_3202; 5'/3'-nucleotidase: EKO11_1025; 5'-deoxynucleotidase: EKO11_1474; pyrimidine 5'-nucleotidase: EKO11_3941; 5'-nucleotidase / UDP-sugar diphosphatase: EKO11_3367.
  Butanoic acid <=> Butanoyl-CoA. Butanoyl-CoA + Acetate <=> Butanoic acid + Acetyl-CoA (R01179, EC 2.8.3.8). Catalysed by acetate CoA-transferase: EKO11_2081.
  Pyridoxal <=> Pyridoxine. Pyridoxine + NADP+ <=> Pyridoxal + NADPH + H+ (R01708, EC 1.1.1.65). Catalysed by pyridoxine 4-dehydrogenase: EKO11_2412.
  Pyridoxal <=> Pyridoxamine. Pyridoxamine + H2O + Oxygen <=> Pyridoxal + Ammonia + Hydrogen peroxide (R01710, EC 1.4.3.5). Catalysed by pyridoxamine 5'-phosphate oxidase: EKO11_2136.
  Pyridoxal <=> Pyridoxine. Pyridoxine + Oxygen <=> Pyridoxal + Hydrogen peroxide (R01711, EC 1.4.3.5). Catalysed by pyridoxamine 5'-phosphate oxidase: EKO11_2136.
  (R)-S-Lactoylglutathione <=> (R)-Lactate. (R)-S-Lactoylglutathione + H2O <=> Glutathione + (R)-Lactate (R01736, EC 3.1.2.6). Catalysed by hydroxyacylglutathione hydrolase: EKO11_2903, EKO11_3711.
  2-Keto-D-gluconic acid <=> D-Gluconic acid. D-Gluconic acid + NADP+ <=> 2-Keto-D-gluconic acid + NADPH + H+ (R01739, EC 1.1.1.215). Catalysed by glyoxylate/hydroxypyruvate/2-ketogluconate reductase: EKO11_0175.
  O-Acetyl-L-homoserine <=> L-Homoserine. Acetyl-CoA + L-Homoserine <=> CoA + O-Acetyl-L-homoserine (R01776, EC 2.3.1.31). Catalysed by homoserine O-succinyltransferase/O-acetyltransferase: EKO11_4312.
  Quinate <=> 3-Dehydroquinate. Quinate + NAD+ <=> 3-Dehydroquinate + NADH + H+ (R01872, EC 1.1.1.282). Catalysed by quinate/shikimate dehydrogenase: EKO11_2083.
  Glutathionylspermidine <=> Spermidine + Glutathione. ATP + Glutathione + Spermidine <=> ADP + Orthophosphate + Glutathionylspermidine (R01917, EC 6.3.1.8). Catalysed by glutathionylspermidine amidase/synthetase: EKO11_0725.
  Glutathionylspermidine <=> Spermidine + Glutathione. Glutathionylspermidine + H2O <=> Glutathione + Spermidine (R01918, EC 3.5.1.78). Catalysed by glutathionylspermidine amidase/synthetase: EKO11_0725.
  O-Acetyl-L-homoserine <=> L-Homocysteine. O-Acetyl-L-homoserine + Thiosulfate + Thioredoxin + H+ <=> L-Homocysteine + Sulfite + Thioredoxin disulfide + Acetate (R02026). Catalysed by cystathionine gamma-synthase: EKO11_4372.
  Mannitol <=> D-Mannitol 1-phosphate. D-Mannitol 1-phosphate + H2O <=> Mannitol + Orthophosphate (R02167, EC 3.1.3.22). Catalysed by mannitol-1-/sugar-/sorbitol-6-phosphatase: EKO11_1472; mannitol-1-/sugar-/sorbitol-6-/2-deoxyglucose-6-phosphatase: EKO11_2049.
  D-Mannitol 1-phosphate <=> D-Fructose 6-phosphate. D-Mannitol 1-phosphate + NAD+ <=> D-Fructose 6-phosphate + NADH + H+ (R00758, EC 1.1.1.17). Catalysed by mannitol-1-phosphate 5-dehydrogenase: EKO11_0123.
  Propane-1,2-diol <=> (S)-Lactaldehyde. Propane-1,2-diol + NAD+ <=> (S)-Lactaldehyde + NADH + H+ (R02257, EC 1.1.1.77). Catalysed by lactaldehyde reductase: EKO11_0969.
  (S)-Lactaldehyde <=> (S)-Lactate. (S)-Lactaldehyde + NAD+ + H2O <=> (S)-Lactate + NADH + H+ (R01446, EC 1.2.1.22). Catalysed by lactaldehyde dehydrogenase / glycolaldehyde dehydrogenase: EKO11_2403.
  (S)-Lactaldehyde <=> Methylglyoxal. (S)-Lactaldehyde + NAD+ <=> Methylglyoxal + NADH + H+ (R10715, EC 1.1.1.6). Catalysed by glycerol dehydrogenase: EKO11_4366.
  Arachidonate <=> Phosphatidylcholine. Phosphatidylcholine + H2O <=> 1-Acyl-sn-glycero-3-phosphocholine + Arachidonate (R01317, EC 3.1.1.4). Catalysed by phospholipase A1/A2: EKO11_4536.
  Nicotinamide-beta-riboside <=> Nicotinamide. Nicotinamide-beta-riboside + Orthophosphate <=> Nicotinamide + alpha-D-Ribose 1-phosphate (R02294, EC 2.4.2.1). Catalysed by purine-nucleoside phosphorylase: EKO11_3930.
  Nicotinamide-beta-riboside <=> Nicotinamide D-ribonucleotide. Nicotinamide D-ribonucleotide + H2O <=> Nicotinamide-beta-riboside + Orthophosphate (R02323, EC 3.1.3.5). Catalysed by 5'-nucleotidase: EKO11_4041; 5'-nucleotidase: EKO11_3202; 5'/3'-nucleotidase: EKO11_1025; 5'-nucleotidase / UDP-sugar diphosphatase: EKO11_3367.
  Nicotinamide D-ribonucleotide <=> NAD+. NAD+ + H2O <=> AMP + Nicotinamide D-ribonucleotide (R00103, EC 3.6.1.22, 3.6.1.9). Catalysed by NAD+ diphosphatase: EKO11_4325; nucleoside triphosphate diphosphatase: EKO11_0987.
  Nicotinamide D-ribonucleotide <=> NAD+. ATP + Nicotinamide D-ribonucleotide <=> Diphosphate + NAD+ (R00137, EC 2.7.7.1, 2.7.7.18). Catalysed by nicotinate-nucleotide adenylyltransferase: EKO11_3227; HTH-type transcriptional regulator, transcriptional repressor of NAD biosynthesis genes: EKO11_3924.
  Nicotinamide D-ribonucleotide <=> Nicotinate D-ribonucleotide. Nicotinamide D-ribonucleotide + H2O <=> Nicotinate D-ribonucleotide + Ammonia (R02322, EC 3.5.1.42). Catalysed by nicotinamide-nucleotide amidase: EKO11_1075.
  Nicotinamide-beta-riboside <=> Nicotinamide D-ribonucleotide. ATP + Nicotinamide-beta-riboside <=> ADP + Nicotinamide D-ribonucleotide (R02324, EC 2.7.1.22). Catalysed by HTH-type transcriptional regulator, transcriptional repressor of NAD biosynthesis genes: EKO11_3924.
  L-Rhamnose <=> L-Rhamnulose (R02437, EC 5.3.1.14). Catalysed by L-rhamnose isomerase: EKO11_4453.
  L-Rhamnulose <=> L-Rhamnulose 1-phosphate. ATP + L-Rhamnulose <=> ADP + L-Rhamnulose 1-phosphate (R03014, EC 2.7.1.5). Catalysed by rhamnulokinase: EKO11_4452.
  L-Rhamnulose 1-phosphate <=> Glycerone phosphate. L-Rhamnulose 1-phosphate <=> Glycerone phosphate + (S)-Lactaldehyde (R02263, EC 4.1.2.19). Catalysed by rhamnulose-1-phosphate aldolase: EKO11_4454.
  Deoxycytidine <=> Deoxyuridine. Deoxycytidine + H2O <=> Deoxyuridine + Ammonia (R02485, EC 3.5.4.5). Catalysed by cytidine deaminase: EKO11_1612.
  Deoxyuridine <=> dUMP. ATP + Deoxyuridine <=> ADP + dUMP (R02099, EC 2.7.1.21). Catalysed by thymidine kinase: EKO11_2614.
  Deoxyuridine <=> dUMP. dUMP + H2O <=> Deoxyuridine + Orthophosphate (R02102, EC 3.1.3.5, 3.1.3.89, 3.1.3.-). Catalysed by 5'-nucleotidase: EKO11_4041; 5'-nucleotidase: EKO11_3202; 5'/3'-nucleotidase: EKO11_1025; 5'-deoxynucleotidase: EKO11_1474; pyrimidine 5'-nucleotidase: EKO11_3941; 5'-nucleotidase / UDP-sugar diphosphatase: EKO11_3367.
  Deoxyuridine <=> Uracil. Deoxyuridine + Orthophosphate <=> Uracil + 2-Deoxy-D-ribose 1-phosphate (R02484, EC 2.4.2.3, 2.4.2.4, 2.4.2.1). Catalysed by uridine phosphorylase: EKO11_4526; thymidine phosphorylase: EKO11_3932; purine-nucleoside phosphorylase: EKO11_3930.
  (R)-Lactaldehyde <=> Methylglyoxal. (R)-Lactaldehyde + NAD+ <=> Methylglyoxal + NADH + H+ (R02527, EC 1.1.1.79). Catalysed by glyoxylate/hydroxypyruvate reductase: EKO11_2800.
  (R)-S-Lactoylglutathione <=> Methylglyoxal. (R)-S-Lactoylglutathione <=> Glutathione + Methylglyoxal (R02530, EC 4.4.1.5). Catalysed by lactoylglutathione lyase: EKO11_2123.
  N-Trimethyl-2-aminoethylphosphonate <=> CMP-N-trimethyl-2-aminoethylphosphonate. CTP + N-Trimethyl-2-aminoethylphosphonate <=> Diphosphate + CMP-N-trimethyl-2-aminoethylphosphonate (R02590, EC 2.7.7.15). Catalysed by choline-phosphate cytidylyltransferase: EKO11_3657.
